Glycine, serine and threonine metabolism in Gardnerella vaginalis
Subsystem of 2702.475 (emmamglass/bacterialvaginosis_interactions), a genome-scale metabolic model of Gardnerella vaginalis. It holds 12 reactions and 13 genes.
The model file names no subsystems; reactions are grouped by the subsystem or pathway that their identifiers have in BiGG, VMH, KEGG or MetaCyc, so a group may be only a fragment of its pathway.
Gene identifiers with a prefix, such as bph:Bphy_6284, appear to be sequence matches in KEGG and can belong to other species.

1. Creatine amidinohydrolase, EC 3.5.3.3
   Creatine + H2O => Urea + Sarcosine  (cytosol)
   Genes: bph:Bphy_6284

2. Homoserine Dehydrogenase, EC 1.1.1.3
   L-Homoserine + NAD <=> NADH + H+ + L-Aspartate4-semialdehyde  (cytosol)
   Genes: gva:HMPREF0424_1231

3. Aspartate-Semialdehyde Dehydrogenase, EC 1.2.1.11
   4-Phospho-L-aspartate + NADPH + H+ <=> L-Aspartate4-semialdehyde + NADP + Phosphate  (cytosol)
   Genes: kci:CKCE_0405 or gva:HMPREF0424_0130

4. Homoserine Dehydrogenase, EC 1.1.1.3
   NADP + L-Homoserine <=> NADPH + H+ + L-Aspartate4-semialdehyde  (cytosol)
   Genes: gva:HMPREF0424_1231

5. L-O-Phosphoserine phosphohydrolase, EC 3.1.3.3
   phosphoserine + H2O => Phosphate + L-Serine  (cytosol)
   Genes: gva:HMPREF0424_0898

6. L-Serine Ammonia-Lyase, EC 4.2.1.13, 4.3.1.17, 4.3.1.19
   L-Serine => Pyruvate + NH3  (cytosol)
   Genes: gva:HMPREF0424_0569

7. 5,10-Methylenetetrahydrofolate:glycine hydroxymethyltransferase, EC 2.1.2.1
   L-Serine + Tetrahydrofolate <=> H2O + Glycine + 5-10-Methylenetetrahydrofolate  (cytosol)
   Genes: emt:CPZ25_004365

8. Tryptophan Synthase, EC 4.2.1.20
   L-Serine + Indoleglycerol phosphate <=> H2O + L-Tryptophan + Glyceraldehyde3-phosphate  (cytosol)
   Genes: gva:HMPREF0424_1349

9. ATP:L-homoserine O-phosphotransferase, EC 2.7.1.39
   ATP + L-Homoserine => O-Phospho-L-homoserine + ADP + H+  (cytosol)
   Genes: gva:HMPREF0424_1230

10. O-Phospho-L-homoserine phospho-lyase (adding water), EC 4.2.3.1, 4.2.99.2
   H2O + O-Phospho-L-homoserine => L-Threonine + Phosphate  (cytosol)
   Genes: gva:HMPREF0424_1019

11. Aspartate Kinase, EC 2.7.2.4
   ATP + L-Aspartate <=> ADP + 4-Phospho-L-aspartate  (cytosol)
   Genes: blo:BL0493 or gvg:HMPREF0421_20042

12. R09800, EC 3.5.4.44
   Ectoine + H2O <=> (2S)-2-acetamido-4-aminobutanoate  (cytosol)
   Genes: rsq:Rsph17025_3177

Genes: kci:CKCE_0405, gva:HMPREF0424_0130, bph:Bphy_6284, gva:HMPREF0424_1231, gva:HMPREF0424_0569, gva:HMPREF0424_0898, gva:HMPREF0424_1230, gva:HMPREF0424_1019, emt:CPZ25_004365, blo:BL0493, gvg:HMPREF0421_20042, gva:HMPREF0424_1349, rsq:Rsph17025_3177